KBase model GCF_001578205.1: Valine, leucine and isoleucine biosynthesis
Organism: Bacillus pumilus
9 reactions and 7 genes.
The model file names no subsystems; reactions are grouped by the subsystem or pathway that their identifiers have in BiGG, VMH, KEGG or MetaCyc, so a group may be only a fragment of its pathway.

- H2O + Acetyl-CoA + 3-Methyl-2-oxobutanoate → CoA + H+ + 2-Isopropylmalate in the cytosol. acetyl-CoA:3-methyl-2-oxobutanoate C-acetyltransferase (thioester-hydrolysing, carboxymethyl-forming) (EC 2.3.3.13, 4.1.3.12), encoded by UP12_RS12410. KEGG R01213.
- 2-Isopropylmalate ⇌ H2O + 2-Isopropylmaleate in the cytosol. 2-Isopropylmalate hydro-lyase (EC 4.2.1.33), encoded by UP12_RS12395 or UP12_RS12400 or (UP12_RS12395 and UP12_RS12400). KEGG R03968.
- 3-Isopropylmalate ⇌ H2O + 2-Isopropylmaleate in the cytosol. 3-Isopropylmalate hydro-lyase (EC 4.2.1.33), encoded by UP12_RS12395 or UP12_RS12400 or (UP12_RS12395 and UP12_RS12400). KEGG R04001.
- 2-Aceto-2-hydroxybutanoate ⇌ (R)-3-Hydroxy-3-methyl-2-oxopentanoate in the cytosol. (S)-2-Aceto-2-hydroxybutanoate:NADP+ oxidoreductase (isomerizing) (EC 1.1.1.86, 5.4.99.3), encoded by UP12_RS12415. KEGG R05069.
- NADP + 2,3-Dihydroxy-3-methylvalerate ⇌ NADPH + H+ + (R)-3-Hydroxy-3-methyl-2-oxopentanoate in the cytosol. (R)-2,3-Dihydroxy-3-methylpentanoate:NADP+ oxidoreductase (isomerizing) (EC 1.1.1.86), encoded by UP12_RS12415. KEGG R05068.
- NAD + 3-Isopropylmalate ⇌ NADH + H+ + 2-isopropyl-3-oxosuccinate in the cytosol. 3-Isopropylmalate:NAD+ oxidoreductase (EC 1.1.1.85), encoded by UP12_RS12405. KEGG R04426.
- H2O + NAD + L-Isoleucine ⇌ NADH + NH3 + H+ + 3MOP in the cytosol. L-Isoleucine:NAD+ oxidoreductase(deaminating) (EC 1.4.1.9), encoded by UP12_RS10905. KEGG R02196.
- 2,3-Dihydroxy-3-methylvalerate → H2O + 3MOP in the cytosol. (R)-2,3-Dihydroxy-3-methylpentanoate hydro-lyase (EC 4.2.1.9), encoded by UP12_RS09805. KEGG R05070.
- NADP + 2,3-Dihydroxy-isovalerate ⇌ NADPH + H+ + 2-Oxo-3-hydroxyisovalerate in the cytosol. (R)-2,3-Dihydroxy-3-methylbutanoate:NADP+ oxidoreductase (isomerizing) (EC 1.1.1.86), encoded by UP12_RS12415. KEGG R04440.

Genes: UP12_RS12410, UP12_RS12415, UP12_RS12395, UP12_RS12400, UP12_RS12405, UP12_RS10905, UP12_RS09805